Metabolic pathways - Metarhizium robertsii (part 6 of 10)
KEGG pathway maj01100
Organism: Metarhizium robertsii (Eukaryotes > Fungi > Ascomycetes > Sordariomycetes)
Genes are placed on KEGG's reference pathway by orthology. The organism may not use every step.

[Further reactions]
- 4alpha-Methylfecosterol <=> 24-Methylenelophenol (R07484, EC 5.3.3.5). Catalysed by cholestenol Delta-isomerase: MAA_03436, MAA_08625.
- Delta7-Avenasterol <=> 5-Dehydroavenasterol. Delta7-Avenasterol + 2 Ferrocytochrome b5 + Oxygen + 2 H+ <=> 5-Dehydroavenasterol + 2 Ferricytochrome b5 + 2 H2O (R07486, EC 1.14.19.20). Catalysed by Delta7-sterol 5-desaturase: MAA_00604, MAA_02529.
- 3-Oxopropanoate <=> 3-Hydroxypropanoate. 3-Hydroxypropanoate + NADP+ <=> 3-Oxopropanoate + NADPH + H+ (R09289, EC 1.1.1.-). Catalysed by 3-hydroxy acid dehydrogenase / malonic semialdehyde reductase: MAA_02715.
- (3S)-Citramalyl-CoA <=> Acetyl-CoA + Pyruvate (R00237, EC 4.1.3.25). Catalysed by (S)-citramalyl-CoA lyase: MAA_04262.
- OPC8-CoA <=> trans-2-Enoyl-OPC8-CoA. OPC8-CoA + FAD <=> trans-2-Enoyl-OPC8-CoA + FADH2 (R07888, EC 1.3.3.6). Catalysed by acyl-CoA oxidase: MAA_02319, MAA_09624, MAA_10171.
- 3-Oxo-OPC8-CoA <=> OPC6-CoA. OPC6-CoA + Acetyl-CoA <=> CoA + 3-Oxo-OPC8-CoA (R07891, EC 2.3.1.16). Catalysed by acetyl-CoA acyltransferase 1: MAA_02106, MAA_02373, MAA_05558.
- OPC6-CoA <=> trans-2-Enoyl-OPC6-CoA. OPC6-CoA + FAD <=> trans-2-Enoyl-OPC6-CoA + FADH2 (R07892, EC 1.3.3.6). Catalysed by acyl-CoA oxidase: MAA_02319, MAA_09624, MAA_10171.
- 3-Oxo-OPC6-CoA <=> OPC4-CoA. OPC4-CoA + Acetyl-CoA <=> CoA + 3-Oxo-OPC6-CoA (R07895, EC 2.3.1.16). Catalysed by acetyl-CoA acyltransferase 1: MAA_02106, MAA_02373, MAA_05558.
- OPC4-CoA <=> trans-2-Enoyl-OPC4-CoA. OPC4-CoA + FAD <=> trans-2-Enoyl-OPC4-CoA + FADH2 (R07896, EC 1.3.3.6). Catalysed by acyl-CoA oxidase: MAA_02319, MAA_09624, MAA_10171.
- 3-Oxo-OPC4-CoA <=> (+)-7-Isojasmonic acid CoA. (+)-7-Isojasmonic acid CoA + Acetyl-CoA <=> CoA + 3-Oxo-OPC4-CoA (R07899, EC 2.3.1.16). Catalysed by acetyl-CoA acyltransferase 1: MAA_02106, MAA_02373, MAA_05558.
- L-Phenylalanine <=> trans-Cinnamate. L-Phenylalanine <=> trans-Cinnamate + Ammonia (R00697, EC 4.3.1.24). Catalysed by phenylalanine ammonia-lyase: MAA_05249, MAA_09147.
- 4-Coumarate <=> p-Coumaroyl-CoA. ATP + 4-Coumarate + CoA <=> AMP + Diphosphate + p-Coumaroyl-CoA (R01616, EC 6.2.1.12). Catalysed by 4-coumarate--CoA ligase: MAA_11276.
- Pyruvate <=> Phosphoenolpyruvate. ATP + Pyruvate + H2O <=> AMP + Phosphoenolpyruvate + Orthophosphate (R00199, EC 2.7.9.2). Catalysed by pyruvate, water dikinase: MAA_09322.
- Pyruvate <=> Oxaloacetate. ATP + Pyruvate + HCO3- <=> ADP + Orthophosphate + Oxaloacetate (R00344, EC 6.4.1.1). Catalysed by pyruvate carboxylase: MAA_04366.
- Citrate <=> Acetyl-CoA. ATP + Citrate + CoA <=> ADP + Orthophosphate + Acetyl-CoA + Oxaloacetate (R00352, EC 2.3.3.8). Catalysed by ATP citrate (pro-S)-lyase: MAA_02559, MAA_02560.
- 2-Oxoglutarate <=> L-Glutamate. L-Glutamate + NADP+ + H2O <=> 2-Oxoglutarate + Ammonia + NADPH + H+ (R00248, EC 1.4.1.4). Catalysed by glutamate dehydrogenase (NADP+): MAA_09460.
- Dolichyl phosphate D-mannose + [Protein]-L-serine <=> (Man)1 (Ser/Thr)1. Dolichyl phosphate D-mannose + [Protein]-L-serine <=> Dolichyl phosphate + G13027 (R07620, EC 2.4.1.109). Catalysed by dolichyl-phosphate-mannose-protein mannosyltransferase: MAA_01839, MAA_04114, MAA_10364.
- 5-Oxopentanoate <=> Glutarate. 5-Oxopentanoate + NAD+ + H2O <=> Glutarate + NADH + H+ (R02401, EC 1.2.1.20). Catalysed by succinate-semialdehyde dehydrogenase / glutarate-semialdehyde dehydrogenase: MAA_00724, MAA_10280.
- Glutaryl-CoA <=> Crotonoyl-CoA. Glutaryl-CoA + Electron-transferring flavoprotein <=> Crotonoyl-CoA + Reduced electron-transferring flavoprotein + CO2 (R02488, EC 1.3.8.6). Catalysed by glutaryl-CoA dehydrogenase: MAA_04912.
- D-Glycerate <=> 2-Phospho-D-glycerate. D-Glycerate + ATP <=> 2-Phospho-D-glycerate + ADP (R08572, EC 2.7.1.165). Catalysed by glycerate 2-kinase: MAA_08472.
- Malonyl-[acp] methyl ester <=> 3-Ketoglutaryl-[acp] methyl ester. Malonyl-[acp] methyl ester + Malonyl-[acyl-carrier protein] <=> 3-Ketoglutaryl-[acp] methyl ester + CO2 + Acyl-carrier protein (R10115, EC 2.3.1.179). Catalysed by 3-oxoacyl-[acyl-carrier-protein] synthase II: MAA_06000.
- 3-Ketoglutaryl-[acp] methyl ester <=> 3-Hydroxyglutaryl-[acp] methyl ester. 3-Ketoglutaryl-[acp] methyl ester + NADPH + H+ <=> 3-Hydroxyglutaryl-[acp] methyl ester + NADP+ (R10116, EC 1.1.1.100). Catalysed by 3-oxoacyl-[acyl-carrier protein] reductase: MAA_03240, MAA_04967, MAA_06803, MAA_09872.
- Glutaryl-[acp] methyl ester <=> 3-Ketopimeloyl-[acp] methyl ester. Glutaryl-[acp] methyl ester + Malonyl-[acyl-carrier protein] <=> 3-Ketopimeloyl-[acp] methyl ester + CO2 + Acyl-carrier protein (R10119, EC 2.3.1.179). Catalysed by 3-oxoacyl-[acyl-carrier-protein] synthase II: MAA_06000.
- 3-Ketopimeloyl-[acp] methyl ester <=> 3-Hydroxypimeloyl-[acp] methyl ester. 3-Ketopimeloyl-[acp] methyl ester + NADPH + H+ <=> 3-Hydroxypimeloyl-[acp] methyl ester + NADP+ (R10120, EC 1.1.1.100). Catalysed by 3-oxoacyl-[acyl-carrier protein] reductase: MAA_03240, MAA_04967, MAA_06803, MAA_09872.
- 4-Hydroxy-3-polyprenylbenzoate <=> 2-Polyprenylphenol. 2-Polyprenylphenol + CO2 <=> 4-Hydroxy-3-polyprenylbenzoate (R04985, EC 4.1.1.98). Catalysed by flavin prenyltransferase: MAA_01632, MAA_06753.
- 5-Methoxy-2-methyl-3-(all-trans-polyprenyl)benzene-1,4-diol <=> 3-Demethylubiquinol. 5-Methoxy-2-methyl-3-(all-trans-polyprenyl)benzene-1,4-diol + Reduced acceptor + Oxygen <=> 3-Demethylubiquinol + Acceptor + H2O (R12067, EC 1.14.99.60). Catalysed by 3-demethoxyubiquinol 3-hydroxylase: MAA_05582.
- L-Xylulose <=> Xylitol. Xylitol + NADP+ <=> L-Xylulose + NADPH + H+ (R01904, EC 1.1.1.10). Catalysed by L-xylulose reductase: MAA_02180; L-xylulose reductase: MAA_08417.
- Xylitol <=> D-Xylulose. Xylitol + NAD+ <=> D-Xylulose + NADH + H+ (R01896, EC 1.1.1.14, 1.1.1.9). Catalysed by L-iditol 2-dehydrogenase: MAA_08725; D-xylulose reductase: MAA_01247, MAA_08094, MAA_08438, MAA_10698.
- D-Xylulose <=> D-Xylulose 5-phosphate. ATP + D-Xylulose <=> ADP + D-Xylulose 5-phosphate (R01639, EC 2.7.1.17). Catalysed by xylulokinase: MAA_03458.
- (GlcNAc)4 (Man)3 (Asn)1 <=> (GlcNAc)5 (Man)3 (Asn)1. UDP-N-acetyl-D-glucosamine + G00015 <=> UDP + G00019 (R05986, EC 2.4.1.144). Catalysed by beta-1,4-mannosyl-glycoprotein beta-1,4-N-acetylglucosaminyltransferase: MAA_08195, MAA_08557.
- (GlcA)2 (GlcNAc)2 (S)2 <=> (GlcA)2 (GlcNAc)1 (S)2. G13038 + H2O <=> G13039 + N-Acetyl-D-glucosamine (R07816, EC 3.2.1.50). Catalysed by alpha-N-acetylglucosaminidase: MAA_09877, MAA_09975.
- 5-Carboxy-2-pentenoyl-CoA <=> (3S)-3-Hydroxyadipyl-CoA. 5-Carboxy-2-pentenoyl-CoA + H2O <=> (3S)-3-Hydroxyadipyl-CoA (R06942, EC 4.2.1.17). Catalysed by enoyl-CoA hydratase: MAA_04823, MAA_05960.
- (3S)-3-Hydroxyadipyl-CoA <=> 3-Oxoadipyl-CoA. (3S)-3-Hydroxyadipyl-CoA + NAD+ <=> 3-Oxoadipyl-CoA + NADH + H+ (R06941, EC 1.1.1.157, 1.1.1.35). Catalysed by 3-hydroxyacyl-CoA dehydrogenase: MAA_08842; 3-hydroxybutyryl-CoA dehydrogenase: MAA_07857.
- Oxaloacetate + Propanoyl-CoA <=> 2-Methylcitrate. 2-Methylcitrate + CoA <=> Propanoyl-CoA + Oxaloacetate + H2O (R00931, EC 2.3.3.5). Catalysed by 2-methylcitrate synthase: MAA_01022.
- 2-Methylcitrate <=> (Z)-But-2-ene-1,2,3-tricarboxylate. 2-Methylcitrate <=> (Z)-But-2-ene-1,2,3-tricarboxylate + H2O (R04424, EC 4.2.1.79). Catalysed by 2-methylcitrate dehydratase: MAA_03768.
- (2S,3R)-3-Hydroxybutane-1,2,3-tricarboxylate <=> Succinate. (2S,3R)-3-Hydroxybutane-1,2,3-tricarboxylate <=> Pyruvate + Succinate (R00409, EC 4.1.3.30). Catalysed by isocitrate/methylisocitrate lyase: MAA_01023, MAA_04402.
- D-Fructose 6-phosphate <=> D-Mannose 6-phosphate. D-Mannose 6-phosphate <=> D-Fructose 6-phosphate (R00772, EC 5.3.1.8). Catalysed by mannose-6-phosphate isomerase: MAA_08042.
- Oxaloacetate <=> L-Aspartate. L-Aspartate + 2-Oxoglutarate <=> Oxaloacetate + L-Glutamate (R00355, EC 2.6.1.1). Catalysed by aspartate aminotransferase, cytoplasmic: MAA_06467; aspartate aminotransferase, mitochondrial: MAA_02669.
- Pyruvate <=> L-Alanine. L-Alanine + 2-Oxoglutarate <=> Pyruvate + L-Glutamate (R00258, EC 2.6.1.2). Catalysed by alanine transaminase: MAA_02241.
- N-Acetyl-L-citrulline <=> L-Citrulline. N-Acetyl-L-citrulline + H2O <=> Acetate + L-Citrulline (R09107, EC 3.5.1.16). Catalysed by acetylornithine deacetylase: MAA_01190.
- Acetate <=> Acetyl phosphate. ATP + Acetate <=> ADP + Acetyl phosphate (R00315, EC 2.7.2.1). Catalysed by acetate kinase: MAA_00178.
- Acetate <=> Acetyl-CoA. ATP + Acetate + CoA <=> AMP + Diphosphate + Acetyl-CoA (R00235, EC 6.2.1.1). Catalysed by acetyl-CoA synthetase: MAA_07635.
- 2-Oxo-3-hydroxy-4-phosphobutanoate <=> O-Phospho-4-hydroxy-L-threonine. O-Phospho-4-hydroxy-L-threonine + 2-Oxoglutarate <=> 2-Oxo-3-hydroxy-4-phosphobutanoate + L-Glutamate (R05085, EC 2.6.1.52). Catalysed by phosphoserine aminotransferase: MAA_01249.
- Pyridoxine phosphate <=> Pyridoxal phosphate. Pyridoxine phosphate + Oxygen <=> Hydrogen peroxide + Pyridoxal phosphate (R00278, EC 1.4.3.5). Catalysed by pyridoxamine 5'-phosphate oxidase: MAA_01151.
- D-Galactonate <=> 2-Dehydro-3-deoxy-D-galactonate. D-Galactonate <=> 2-Dehydro-3-deoxy-D-galactonate + H2O (R03033, EC 4.2.1.6). Catalysed by galactonate dehydratase: MAA_09626.
- L-Tryptophan <=> Tryptamine. L-Tryptophan <=> Tryptamine + CO2 (R00685, EC 4.1.1.105, 4.1.1.28). Catalysed by aromatic-L-amino-acid/L-tryptophan decarboxylase: MAA_01165.
- 17alpha-Hydroxyprogesterone <=> 5alpha-Pregnan-17alpha-ol-3,20-dione. 5alpha-Pregnan-17alpha-ol-3,20-dione + NADP+ <=> 17alpha-Hydroxyprogesterone + NADPH + H+ (R13215, EC 1.3.1.22). Catalysed by 3-oxo-5-alpha-steroid 4-dehydrogenase 1: MAA_09371.
- 2-trans,6-trans-Farnesal <=> Farnesoic acid. 2-trans,6-trans-Farnesal + NAD+ + H2O <=> Farnesoic acid + NADH + H+ (R08146, EC 1.2.1.3). Catalysed by aldehyde dehydrogenase (NAD+): MAA_01758, MAA_02517, MAA_02770, MAA_06066, MAA_06884, MAA_07506, MAA_10408.
- L-Threonine <=> 2-Oxobutanoate. L-Threonine <=> 2-Oxobutanoate + Ammonia (R00996, EC 4.3.1.19). Catalysed by threonine dehydratase: MAA_02997, MAA_05189; L-serine/L-threonine ammonia-lyase: MAA_00132, MAA_08733.
- (Gal)1 (GlcNAc)2 (S)1 <=> (Gal)1 (GlcNAc)1 (S)1. G13074 + H2O <=> G01391 + N-Acetyl-D-glucosamine (R07809, EC 3.2.1.52). Catalysed by hexosaminidase: MAA_09550, MAA_10080.
- (Gal)1 (GlcNAc)2 (S)2 <=> (Gal)1 (GlcNAc)1 (S)1. G13073 + H2O <=> G01391 + N-Acetyl-D-glucosamine 6-sulfate (R07810, EC 3.2.1.52). Catalysed by hexosaminidase: MAA_09550, MAA_10080.
- L-Cystathionine <=> L-Cysteine. L-Cystathionine + H2O <=> L-Cysteine + Ammonia + 2-Oxobutanoate (R01001, EC 4.4.1.1). Catalysed by cystathionine gamma-lyase: MAA_03905.
- L-Tyrosine <=> Tyramine. L-Tyrosine <=> Tyramine + CO2 (R00736, EC 4.1.1.28). Catalysed by aromatic-L-amino-acid/L-tryptophan decarboxylase: MAA_01165.
- Chanoclavine-I aldehyde <=> Dihydrochanoclavine-I aldehyde. Dihydrochanoclavine-I aldehyde + NADP+ <=> Chanoclavine-I aldehyde + NADPH + H+ (R12090, EC 1.3.1.100). Catalysed by chanoclavine-I aldehyde reductase: MAA_06743.
- 6,8-Dimethyl-6,7-didehydroergoline <=> Festuclavine. Festuclavine + NAD+ <=> 6,8-Dimethyl-6,7-didehydroergoline + NADH + H+ (R10163, EC 1.5.1.44). Catalysed by festuclavine dehydrogenase: MAA_06737.
- Ammonia <=> L-Glutamine. ATP + L-Glutamate + Ammonia <=> ADP + Orthophosphate + L-Glutamine (R00253, EC 6.3.1.2). Catalysed by glutamine synthetase: MAA_01025, MAA_05625.
- (2R)-3-Sulfolactate <=> 3-Sulfopyruvate. (2R)-3-Sulfolactate + NAD+ <=> 3-Sulfopyruvate + NADH + H+ (R07136, EC 1.1.1.37). Catalysed by malate dehydrogenase: MAA_00516, MAA_05537.
- O-Phospho-L-homoserine <=> L-Threonine. O-Phospho-L-homoserine + H2O <=> L-Threonine + Orthophosphate (R01466, EC 4.2.3.1). Catalysed by threonine synthase: MAA_02603.
- (GlcNAc)2 (Man)5 (Asn)1 => (GlcNAc)2 (Man)9 (Asn)1. GDP-D-mannose + G10694 <=> GDP + G01813 (R08599, EC 2.4.1.232). Catalysed by alpha 1,6-mannosyltransferase: MAA_08458.
- 8-Amino-7-(carboxyamino)nonanoate <=> Dethiobiotin. 8-Amino-7-(carboxyamino)nonanoate + ATP <=> Dethiobiotin + ADP + Orthophosphate (R12934, EC 6.3.3.3). Catalysed by bifunctional dethiobiotin synthetase / spermidine---8-amino-7-oxononanoate transaminase: MAA_05458.
- N-Acetyl-alpha-D-galactosamine 1-phosphate <=> UDP-N-acetyl-D-galactosamine. UTP + N-Acetyl-alpha-D-galactosamine 1-phosphate <=> Diphosphate + UDP-N-acetyl-D-galactosamine (R10183, EC 2.7.7.83). Catalysed by UDP-N-acetylglucosamine/UDP-N-acetylgalactosamine diphosphorylase: MAA_00708.
- Testosterone <=> Dihydrotestosterone. Dihydrotestosterone + NADP+ <=> Testosterone + NADPH + H+ (R02497, EC 1.3.1.22). Catalysed by 3-oxo-5-alpha-steroid 4-dehydrogenase 1: MAA_09371; 3-oxo-5-alpha-steroid 4-dehydrogenase 3 / polyprenol reductase: MAA_05987.
- 1D-myo-Inositol 3-phosphate <=> myo-Inositol. 1D-myo-Inositol 3-phosphate + H2O <=> myo-Inositol + Orthophosphate (R01187, EC 3.1.3.25). Catalysed by myo-inositol-1(or 4)-monophosphatase: MAA_01117, MAA_07940.
- Glycerone <=> Glycerone phosphate. ATP + Glycerone <=> ADP + Glycerone phosphate (R01011, EC 2.7.1.29). Catalysed by triose/dihydroxyacetone kinase / FAD-AMP lyase (cyclizing): MAA_05551, MAA_09182.
- 5-Hydroxy-L-tryptophan <=> Serotonin. 5-Hydroxy-L-tryptophan <=> Serotonin + CO2 (R02701, EC 4.1.1.28). Catalysed by aromatic-L-amino-acid/L-tryptophan decarboxylase: MAA_01165.
- L-Arginine <=> Guanidinoacetate. L-Arginine + Glycine <=> L-Ornithine + Guanidinoacetate (R00565, EC 2.1.4.1). Catalysed by glycine amidinotransferase: MAA_09776.
- (S)-Malate <=> Pyruvate + CO2. (S)-Malate + NADP+ <=> Pyruvate + CO2 + NADPH + H+ (R00216, EC 1.1.1.40). Catalysed by malate dehydrogenase (oxaloacetate-decarboxylating)(NADP+): MAA_09446.
- D-erythro-3-Methylmalate <=> 2-Oxobutanoate. 2-Oxobutanoate + CO2 + NADH + H+ <=> D-erythro-3-Methylmalate + NAD+ (R00994, EC 1.1.1.85). Catalysed by 3-isopropylmalate dehydrogenase: MAA_03805, MAA_07066.
- [Lipoyl-carrier protein E2]-N6-octanoyl-L-lysine <=> Enzyme N6-(dihydrolipoyl)lysine. [Lipoyl-carrier protein E2]-N6-octanoyl-L-lysine + [Fe-S] cluster scaffold protein carrying a [4Fe-4S]2+ cluster + 2 S-Adenosyl-L-methionine + 2 Reduced [2Fe-2S] ferredoxin + 8 H+ <=> Enzyme N6-(dihydrolipoyl)lysine + [Fe-S] cluster scaffold protein + 2 Hydrogen sulfide + 4 Fe2+ + 2 L-Methionine + 2 5'-Deoxyadenosine + 2 Oxidized [2Fe-2S] ferredoxin (R12423, EC 2.8.1.8). Catalysed by lipoyl synthase: MAA_09051.
- 2,5-Dioxopentanoate <=> 2-Oxoglutarate. 2,5-Dioxopentanoate + NADP+ + H2O <=> 2-Oxoglutarate + NADPH + H+ (R00264, EC 1.2.1.3). Catalysed by aldehyde dehydrogenase (NAD+): MAA_01758, MAA_02517, MAA_02770, MAA_06066, MAA_06884, MAA_07506, MAA_10408.
- 5-(2-Hydroxyethyl)-4-methylthiazole <=> 4-Methyl-5-(2-phosphooxyethyl)thiazole. ATP + 5-(2-Hydroxyethyl)-4-methylthiazole <=> ADP + 4-Methyl-5-(2-phosphooxyethyl)thiazole (R04448, EC 2.7.1.50). Catalysed by thiamine-phosphate diphosphorylase / hydroxyethylthiazole kinase: MAA_05935.
- 4-Amino-5-hydroxymethyl-2-methylpyrimidine <=> 4-Amino-2-methyl-5-(phosphooxymethyl)pyrimidine. ATP + 4-Amino-5-hydroxymethyl-2-methylpyrimidine <=> ADP + 4-Amino-2-methyl-5-(phosphooxymethyl)pyrimidine (R03471, EC 2.7.1.49). Catalysed by hydroxymethylpyrimidine/phosphomethylpyrimidine kinase / thiaminase: MAA_02490.
- 4-Amino-5-hydroxymethyl-2-methylpyrimidine diphosphate + 4-Methyl-5-(2-phosphooxyethyl)thiazole <=> Thiamin monophosphate. 4-Amino-5-hydroxymethyl-2-methylpyrimidine diphosphate + 4-Methyl-5-(2-phosphooxyethyl)thiazole <=> Diphosphate + Thiamin monophosphate (R03223, EC 2.5.1.3). Catalysed by thiamine-phosphate diphosphorylase / hydroxyethylthiazole kinase: MAA_05935.
- Prephenate <=> 3-(4-Hydroxyphenyl)pyruvate. Prephenate + NADP+ <=> 3-(4-Hydroxyphenyl)pyruvate + CO2 + NADPH + H+ (R01730, EC 1.3.1.13). Catalysed by prephenate dehydrogenase (NADP+): MAA_02500.
- S-Adenosyl-L-methionine <=> 1-Aminocyclopropane-1-carboxylate. S-Adenosyl-L-methionine <=> 1-Aminocyclopropane-1-carboxylate + 5'-Methylthioadenosine (R00179, EC 4.4.1.14). Catalysed by 1-aminocyclopropane-1-carboxylate synthase: MAA_09080.
- 1D-myo-Inositol 1,3,4,5,6-pentakisphosphate <=> Phytic acid. Phytic acid + ADP <=> 1D-myo-Inositol 1,3,4,5,6-pentakisphosphate + ATP (R05202, EC 2.7.1.158). Catalysed by inositol-pentakisphosphate 2-kinase: MAA_05882.
- Digalacturonate <=> D-Galacturonate. Digalacturonate + H2O <=> 2 D-Galacturonate (R07413, EC 3.2.1.67). Catalysed by galacturan 1,4-alpha-galacturonidase: MAA_04744.
- L-Arogenate <=> L-Phenylalanine. L-Arogenate <=> L-Phenylalanine + H2O + CO2 (R00691, EC 4.2.1.51). Catalysed by prephenate dehydratase: MAA_03530.
- L-Glutamate 5-semialdehyde <=> L-Glutamate. L-Glutamate 5-semialdehyde + NADP+ + H2O <=> L-Glutamate + NADPH + H+ (R13148, EC 1.2.1.88). Catalysed by 1-pyrroline-5-carboxylate dehydrogenase: MAA_03923, MAA_07805.
- myo-Inositol <=> D-Glucuronate. myo-Inositol + Oxygen <=> D-Glucuronate + H2O (R01184, EC 1.13.99.1). Catalysed by inositol oxygenase: MAA_00294.
- O-Acetyl-L-serine + Hydrogen sulfide <=> L-Cysteine. O-Acetyl-L-serine + Hydrogen sulfide <=> L-Cysteine + Acetate (R00897, EC 2.5.1.47). Catalysed by cysteine synthase: MAA_00671; O-acetylhomoserine/O-acetylserine sulfhydrylase: MAA_01833.
- N-Acylsphingosine <=> Glucosylceramide. UDP-glucose + N-Acylsphingosine <=> UDP + Glucosylceramide (R01497, EC 2.4.1.80). Catalysed by ceramide glucosyltransferase: MAA_01449.
- Betaine aldehyde <=> Betaine. Betaine aldehyde + NAD+ + H2O <=> Betaine + NADH + 2 H+ (R02565, EC 1.2.1.8). Catalysed by betaine-aldehyde dehydrogenase: MAA_01887.
- Betaine aldehyde <=> Betaine. Betaine aldehyde + NADP+ + H2O <=> Betaine + NADPH + 2 H+ (R02566, EC 1.2.1.8). Catalysed by betaine-aldehyde dehydrogenase: MAA_01887.
- UDP-alpha-D-galactose <=> UDP-alpha-D-galactofuranose (R00505, EC 5.4.99.9). Catalysed by UDP-galactopyranose mutase: MAA_04770, MAA_10412.
- Hexadecanoic acid <=> Palmitoyl-CoA. ATP + Hexadecanoic acid + CoA <=> AMP + Palmitoyl-CoA + Diphosphate (R01280, EC 6.2.1.3). Catalysed by long-chain-fatty-acid---CoA ligase: MAA_01831, MAA_02150, MAA_03898.
- Ubiquinone + NADH + H+ => Ubiquinol + NAD+. Ubiquinone + NADH + H+ + 4 H+ <=> Ubiquinol + NAD+ + 4 H+ (R11945, EC 7.1.1.2). Catalysed by NADH dehydrogenase (ubiquinone) Fe-S protein 1: MAA_08873; NADH dehydrogenase (ubiquinone) Fe-S protein 2: MAA_04320; NADH dehydrogenase (ubiquinone) Fe-S protein 3: MAA_01986; NADH dehydrogenase (ubiquinone) Fe-S protein 7: MAA_00030; NADH dehydrogenase (ubiquinone) Fe-S protein 8: MAA_06674; NADH dehydrogenase (ubiquinone) flavoprotein 1: MAA_01996; NADH dehydrogenase (ubiquinone) flavoprotein 2: MAA_03070.
- Ubiquinone + Succinate <=> Ubiquinol + Fumarate (R13223, EC 1.3.5.1). Catalysed by succinate dehydrogenase (ubiquinone) flavoprotein subunit: MAA_05673; succinate dehydrogenase (ubiquinone) iron-sulfur subunit: MAA_03382.
- D-Ribose 5-phosphate <=> 5-Phospho-alpha-D-ribose 1-diphosphate. ATP + D-Ribose 5-phosphate <=> AMP + 5-Phospho-alpha-D-ribose 1-diphosphate (R01049, EC 2.7.6.1). Catalysed by ribose-phosphate pyrophosphokinase: MAA_02615, MAA_02716.
- (Glc)3 (GlcNAc)2 (Man)9 (PP-Dol)1 + Protein asparagine <=> Dolichyl diphosphate + (Glc)3 (GlcNAc)2 (Man)9 (Asn)1. Protein asparagine + G00008 <=> Dolichyl diphosphate + G00009 (R05976, EC 2.4.99.18). Catalysed by dolichyl-diphosphooligosaccharide---protein glycosyltransferase: MAA_04270; dolichyl-diphosphooligosaccharide---protein glycosyltransferase subunit 1 (ribophorin I): MAA_04210; dolichyl-diphosphooligosaccharide---protein glycosyltransferase subunit 2 (ribophorin II): MAA_08964; dolichyl-diphosphooligosaccharide---protein glycosyltransferase subunit DAD1/OST2: MAA_04387; dolichyl-diphosphooligosaccharide---protein glycosyltransferase subunit 3/6: MAA_08237; dolichyl-diphosphooligosaccharide---protein glycosyltransferase subunit DDOST/WBP1: MAA_10257.
- ADP + Orthophosphate <=> ATP + H2O. ATP + H2O <=> ADP + Orthophosphate (R00086, EC 3.6.1.5). Catalysed by Golgi apyrase: MAA_02713.
- D-Ribose 5-phosphate + D-Glyceraldehyde 3-phosphate + L-Glutamine <=> Pyridoxal phosphate. D-Ribose 5-phosphate + D-Glyceraldehyde 3-phosphate + L-Glutamine <=> Pyridoxal phosphate + L-Glutamate + 3 H2O + Orthophosphate (R10089, EC 4.3.3.6). Catalysed by pyridoxal 5'-phosphate synthase pdxS subunit: MAA_00499, MAA_10933; pyridoxal 5'-phosphate synthase pdxT subunit: MAA_00498, MAA_10932.
- 2-Oxoadipate <=> Glutaryl-CoA. 2-Oxoadipate + CoA + NAD+ <=> Glutaryl-CoA + CO2 + NADH + H+ (R01933, EC 1.2.1.-). Catalysed by dihydrolipoyl dehydrogenase: MAA_04490; 2-oxoglutarate dehydrogenase E2 component (dihydrolipoamide succinyltransferase): MAA_04470.
- 3-Dehydroshikimate <=> 3,4-Dihydroxybenzoate. 3-Dehydroshikimate <=> 3,4-Dihydroxybenzoate + H2O (R01627, EC 4.2.1.118). Catalysed by 3-dehydroshikimate dehydratase: MAA_07942, MAA_09855.
- Malonyl-[acyl-carrier protein] + Hexadecanoyl-[acp] <=> 3-Oxostearoyl-[acp]. Hexadecanoyl-[acp] + Malonyl-[acyl-carrier protein] <=> 3-Oxostearoyl-[acp] + Acyl-carrier protein + CO2 (R07762, EC 2.3.1.179, 2.3.1.199). Catalysed by 3-oxoacyl-[acyl-carrier-protein] synthase II: MAA_06000; fatty acid elongase 3: MAA_07869.
- 3-Oxostearoyl-[acp] <=> (3R)-3-Hydroxyoctadecanoyl-[acyl-carrier protein]. 3-Oxostearoyl-[acp] + NADPH + H+ <=> (3R)-3-Hydroxyoctadecanoyl-[acyl-carrier protein] + NADP+ (R07763, EC 1.1.1.100). Catalysed by 3-oxoacyl-[acyl-carrier protein] reductase: MAA_03240, MAA_04967, MAA_06803, MAA_09872.
- Octanoic acid <=> [Lipoyl-carrier protein E2]-N6-octanoyl-L-lysine. ATP + Octanoic acid + Lipoyl-carrier protein E2 <=> [Lipoyl-carrier protein E2]-N6-octanoyl-L-lysine + AMP + Diphosphate (R12429, EC 6.3.1.20). Catalysed by lipoate---protein ligase: MAA_08600.
- Hexadecanoic acid <=> Palmitoyl-CoA. Palmitoyl-CoA + H2O <=> CoA + Hexadecanoic acid (R01274, EC 3.1.2.22). Catalysed by palmitoyl-protein thioesterase: MAA_08177.
- Palmitoyl-CoA + Retinol <=> CoA + Retinyl palmitate (R02367, EC 2.3.1.76). Catalysed by diacylglycerol O-acyltransferase 1: MAA_07086.
- Retinol <=> Retinal. Retinol + NAD+ <=> Retinal + NADH + H+ (R02124, EC 1.1.1.1). Catalysed by S-(hydroxymethyl)glutathione dehydrogenase / alcohol dehydrogenase: MAA_02901; alcohol dehydrogenase, propanol-preferring: MAA_01370, MAA_02629, MAA_10444.
- Links Retinol and Retinyl ester. Acyl-CoA + Retinol <=> CoA + Retinyl ester (R02366, EC 2.3.1.76). Catalysed by diacylglycerol O-acyltransferase 1: MAA_07086.
- 11-cis-Retinol <=> 11-cis-Retinyl palmitate. Palmitoyl-CoA + 11-cis-Retinol <=> CoA + 11-cis-Retinyl palmitate (R08381, EC 2.3.1.76). Catalysed by diacylglycerol O-acyltransferase 1: MAA_07086.
- CoA <=> Acyl-carrier protein. CoA + Apo-[acyl-carrier protein] <=> Adenosine 3',5'-bisphosphate + Acyl-carrier protein (R01625, EC 2.7.8.7, 2.7.8.-). Catalysed by holo-[acyl-carrier protein] synthase: MAA_10860; 4'-phosphopantetheinyl transferase: MAA_00797.
- Hexadecanoyl-[acp] <=> Palmitoyl-CoA. Hexadecanoyl-[acp] + CoA <=> Palmitoyl-CoA + Acyl-carrier protein (R10700, EC 2.3.1.86). Catalysed by fatty acid synthase subunit beta, fungi type: MAA_01138.
- Malonyl-CoA <=> Very-long-chain 3-oxoacyl-CoA. Very-long-chain acyl-CoA + Malonyl-CoA <=> Very-long-chain 3-oxoacyl-CoA + CO2 + CoA (R10825, EC 2.3.1.199). Catalysed by fatty acid elongase 3: MAA_07869.
- Acetoacetyl-CoA <=> Acetoacetate. ATP + Acetoacetate + CoA <=> AMP + Diphosphate + Acetoacetyl-CoA (R01357, EC 6.2.1.16). Catalysed by acetoacetyl-CoA synthetase: MAA_01546, MAA_02469, MAA_08922.
- Acetoacetyl-CoA <=> (S)-3-Hydroxybutanoyl-CoA. (S)-3-Hydroxybutanoyl-CoA + NADP+ <=> Acetoacetyl-CoA + NADPH + H+ (R01976, EC 1.1.1.157). Catalysed by 3-hydroxybutyryl-CoA dehydrogenase: MAA_07857.
- Episterol <=> 5,7,24(28)-Ergostatrienol. Episterol + 2 Ferrocytochrome b5 + Oxygen + 2 H+ <=> 5,7,24(28)-Ergostatrienol + 2 Ferricytochrome b5 + 2 H2O (R07505). Catalysed by Delta7-sterol 5-desaturase: MAA_00604, MAA_02529.
- Carnosine <=> beta-Alanyl-N(pi)-methyl-L-histidine. S-Adenosyl-L-methionine + Carnosine <=> S-Adenosyl-L-homocysteine + beta-Alanyl-N(pi)-methyl-L-histidine (R02144, EC 2.1.1.22). Catalysed by carnosine N-methyltransferase: MAA_03288.
- 3-Oxopropanoate <=> beta-Alanine. beta-Alanine + 2-Oxoglutarate <=> 3-Oxopropanoate + L-Glutamate (R00908, EC 2.6.1.19). Catalysed by 4-aminobutyrate aminotransferase / (S)-3-amino-2-methylpropionate transaminase: MAA_03509.
- Methylmalonate <=> (R)-Methylmalonyl-CoA. Methylmalonate + CoA + ATP <=> (R)-Methylmalonyl-CoA + AMP + Diphosphate (R03383, EC 6.2.1.-). Catalysed by malonyl-CoA/methylmalonyl-CoA synthetase: MAA_04958, MAA_05179, MAA_09853.
- Propanoyl-CoA <=> 2-Methylacetoacetyl-CoA. Propanoyl-CoA + Acetyl-CoA <=> CoA + 2-Methylacetoacetyl-CoA (R00927, EC 2.3.1.16). Catalysed by acetyl-CoA acyltransferase 1: MAA_02106, MAA_02373, MAA_05558.
- Propanoyl-CoA <=> Enzyme N6-(S-propyldihydrolipoyl)lysine. Propanoyl-CoA + Enzyme N6-(dihydrolipoyl)lysine <=> CoA + Enzyme N6-(S-propyldihydrolipoyl)lysine (R10998, EC 2.3.1.168). Catalysed by 2-oxoisovalerate dehydrogenase E2 component (dihydrolipoyl transacylase): MAA_04069.
- L-Glutamate <=> L-Glutamine. L-Glutamine + H2O <=> L-Glutamate + Ammonia (R00256, EC 6.3.5.5). Catalysed by carbamoyl-phosphate synthase large subunit: MAA_07221; carbamoyl-phosphate synthase small subunit: MAA_01241; carbamoyl-phosphate synthase / aspartate carbamoyltransferase: MAA_06517.
- 2-Oxoglutaramate <=> 2-Oxoglutarate. 2-Oxoglutaramate + H2O <=> 2-Oxoglutarate + Ammonia (R00269, EC 3.5.1.3). Catalysed by omega-amidase: MAA_05605.
- 2-Oxoglutarate <=> L-Glutamate. 2 L-Glutamate + NAD+ <=> L-Glutamine + 2-Oxoglutarate + NADH + H+ (R00093, EC 1.4.1.14). Catalysed by glutamate synthase (NADH): MAA_01819.
- L-Glutamate <=> (S)-1-Pyrroline-5-carboxylate. (S)-1-Pyrroline-5-carboxylate + NAD+ + 2 H2O <=> L-Glutamate + NADH + H+ (R00707, EC 1.2.1.88). Catalysed by 1-pyrroline-5-carboxylate dehydrogenase: MAA_03923, MAA_07805.
- 2-Oxoglutarate <=> L-Glutamate. L-Glutamate + NAD+ + H2O <=> 2-Oxoglutarate + Ammonia + NADH + H+ (R00243, EC 1.4.1.2). Catalysed by glutamate dehydrogenase: MAA_02480.
- Glycine + 2-Oxoglutarate <=> Glyoxylate + L-Glutamate. Glycine + H2O + Oxygen <=> Glyoxylate + Ammonia + Hydrogen peroxide (R00366, EC 1.4.3.3). Catalysed by D-amino-acid oxidase: MAA_02320, MAA_07041, MAA_10016.
- Glyoxylate <=> (4R)-4-Hydroxy-2-oxoglutarate. (4R)-4-Hydroxy-2-oxoglutarate <=> Pyruvate + Glyoxylate (R00471, EC 4.1.3.16). Catalysed by 4-hydroxy-2-oxoglutarate aldolase: MAA_00627, MAA_07813, MAA_09251.
- (4R)-4-Hydroxy-2-oxoglutarate <=> L-erythro-4-Hydroxyglutamate. L-erythro-4-Hydroxyglutamate + 2-Oxoglutarate <=> (4R)-4-Hydroxy-2-oxoglutarate + L-Glutamate (R05052, EC 2.6.1.1). Catalysed by aspartate aminotransferase, cytoplasmic: MAA_06467; aspartate aminotransferase, mitochondrial: MAA_02669.
- L-erythro-4-Hydroxyglutamate <=> L-1-Pyrroline-3-hydroxy-5-carboxylate. L-1-Pyrroline-3-hydroxy-5-carboxylate + NAD+ + 2 H2O <=> L-erythro-4-Hydroxyglutamate + NADH + H+ (R04444, EC 1.2.1.88). Catalysed by 1-pyrroline-5-carboxylate dehydrogenase: MAA_03923, MAA_07805.
- L-erythro-4-Hydroxyglutamate <=> L-1-Pyrroline-3-hydroxy-5-carboxylate. L-1-Pyrroline-3-hydroxy-5-carboxylate + NADP+ + 2 H2O <=> L-erythro-4-Hydroxyglutamate + NADPH + H+ (R04445, EC 1.2.1.88). Catalysed by 1-pyrroline-5-carboxylate dehydrogenase: MAA_03923, MAA_07805.
- L-erythro-4-Hydroxyglutamate <=> L-4-Hydroxyglutamate semialdehyde. L-erythro-4-Hydroxyglutamate + NADH + H+ <=> L-4-Hydroxyglutamate semialdehyde + NAD+ + H2O (R05051, EC 1.2.1.88). Catalysed by 1-pyrroline-5-carboxylate dehydrogenase: MAA_03923, MAA_07805.
- L-Serine + Glyoxylate <=> Glycine + Hydroxypyruvate. L-Serine + Pyruvate <=> Hydroxypyruvate + L-Alanine (R00585, EC 2.6.1.51). Catalysed by alanine-glyoxylate transaminase / serine-glyoxylate transaminase / serine-pyruvate transaminase: MAA_02574.
- Pyridoxine <=> Pyridoxine phosphate. ATP + Pyridoxine <=> ADP + Pyridoxine phosphate (R01909, EC 2.7.1.35). Catalysed by pyridoxine kinase: MAA_04004.
- Glycine <=> L-Threonine. L-Threonine <=> Glycine + Acetaldehyde (R00751, EC 4.1.2.48). Catalysed by threonine aldolase: MAA_02807, MAA_03355, MAA_11412.
- alpha-Aminopropiononitrile <=> Alanine. alpha-Aminopropiononitrile + 2 H2O <=> Alanine + Ammonia (R03542, EC 3.5.5.1). Catalysed by nitrilase: MAA_08292, MAA_08327.
- gamma-Amino-gamma-cyanobutanoate <=> Glutamate. gamma-Amino-gamma-cyanobutanoate + 2 H2O <=> Glutamate + Ammonia (R01887, EC 3.5.5.1). Catalysed by nitrilase: MAA_08292, MAA_08327.
- Pyruvate <=> (S)-Lactate. (S)-Lactate + 2 Ferricytochrome c <=> Pyruvate + 2 Ferrocytochrome c + 2 H+ (R00196, EC 1.1.2.3). Catalysed by L-lactate dehydrogenase (cytochrome): MAA_01131, MAA_04078, MAA_06916.
- (S)-Lactate <=> Acetate. (S)-Lactate + Oxygen <=> Acetate + CO2 + H2O (R00319, EC 1.13.12.4). Catalysed by lactate 2-monooxygenase: MAA_04225.
- Acetate <=> Acetyl adenylate. ATP + Acetate <=> Diphosphate + Acetyl adenylate (R00316, EC 6.2.1.1). Catalysed by acetyl-CoA synthetase: MAA_07635.
- Acetyl adenylate <=> Acetyl-CoA. Acetyl adenylate + CoA <=> AMP + Acetyl-CoA (R00236, EC 6.2.1.1). Catalysed by acetyl-CoA synthetase: MAA_07635.
